Oryza_sativa_SEED_model (rtsantos3/RiceMM), a genome-scale metabolic model of Oryza sativa: subsystems with one or two reactions
The model file names no subsystems; reactions are grouped by the subsystem or pathway that their identifiers have in BiGG, VMH, KEGG or MetaCyc, so a group may be only a fragment of its pathway.

pyruvate fermentation to ethanol II
1. pyruvate carboxy lyase acetaldehyde forming (rxn00168_c0), EC 4.1.1.1
   Pyruvate + H+ → CO2 + Acetaldehyde  (cytosol_0)
   Genes: LOC_Os01g06660.1 or LOC_Os07g49250.1 or LOC_Os05g39320.1 or LOC_Os05g39310.1 or LOC_Os03g18220.1

Fatty Acid Degradation
1. Acetyl-CoA:acetyl-CoA C-acetyltransferase (rxn00178_c0), EC 2.3.1.9
   2 Acetyl-CoA ⇌ CoA + Acetoacetyl-CoA  (cytosol_0)
   Genes: LOC_Os09g07830.2 or LOC_Os01g02020.1 or LOC_Os10g31950.1 or LOC_Os02g57260.1
2. Acetyl-CoA:acetyl-CoA C-acetyltransferase (rxn00178_x0), EC 2.3.1.9
   2 Acetyl-CoA ⇌ CoA + Acetoacetyl-CoA  (peroxisome_0)
   Genes: LOC_Os01g02020.1 or LOC_Os09g07830.2 or LOC_Os10g31950.1 or LOC_Os02g57260.1

superpathway of chorismate metabolism
1. GTP 7,8-8,9-dihydrolase (rxn00299_c0), EC 3.5.4.16
   H2O + GTP → Formate + H+ + 7,8-Dihydroneopterin 3'-triphosphate  (cytosol_0)
   Genes: unknown gene

S-methyl-L-methionine cycle
1. S-Adenosyl-L-methionine:L-methionine S-methyltransferase (rxn00451_c0), EC 2.1.1.12
   S-Adenosyl-L-methionine + L-Methionine ⇌ S-Adenosyl-homocysteine + S-Methyl-L-methionine  (cytosol_0)
   Genes: LOC_Os05g01470.1

Glycerophospholipid metabolism
1. sn-Glycerol-3-phosphate:NAD+ 2-oxidoreductase (rxn00611_c0), EC 1.1.1.8, 1.1.1.94
   NAD + Glycerol-3-phosphate ⇌ NADH + H+ + Glycerone-phosphate  (cytosol_0)
   Genes: LOC_Os01g58740.2 or LOC_Os01g71280.1 or LOC_Os01g74000.1 or LOC_Os05g41590.1 or LOC_Os07g12640.1
2. sn-Glycerol-3-phosphate:NAD+ 2-oxidoreductase (rxn00611_d0), EC 1.1.1.8, 1.1.1.94
   NAD + Glycerol-3-phosphate ⇌ NADH + H+ + Glycerone-phosphate  (stroma_0)
   Genes: LOC_Os01g58740.2 or LOC_Os07g12640.1 or LOC_Os01g71280.1 or LOC_Os01g74000.1 or LOC_Os05g41590.1

Fatty acid elongation
1. Palmitoyl-CoA hydrolase (rxn00943_x0), EC 3.1.2.2, 3.1.2.22
   H2O + Palmitoyl-CoA → CoA + H+ + Palmitate  (peroxisome_0)
   Genes: LOC_Os04g47120.1

Amino sugar and nucleotide sugar metabolism
1. UDP D glucuronate carboxy lyase UDP D apiose forming (rxn01009_c0), EC 4.1.1.-
   H+ + UDPglucuronate → CO2 + UDP-apiose  (cytosol_0)
   Genes: LOC_Os01g73790.1
2. UTP:1-Phospho-alpha-D-galacturonate uridylyltransferase (rxn01909_c0), EC 2.7.7.-
   PPi + UDPgalacturonate ⇌ UTP + D-Galacturonate 1-phosphate  (cytosol_0)
   Genes: LOC_Os04g52370.1 or LOC_Os06g48760.1

N-glucosylnicotinate metabolism
1. UDPglucose:nicotinate N-glucosyltransferase (rxn01263_c0), EC 2.4.1.196
   UDP-glucose + H+ + Niacin ⇌ UDP + N-Glucosylnicotinate  (cytosol_0)
   Genes: unknown gene

Synthesis and degradation of ketone bodies
1. acetyl CoA acetoacetyl CoA C acetyltransferase thioester hydrolysing carboxymethyl forming (rxn01454_c0), EC 2.3.3.10, 4.1.3.5
   H2O + Acetyl-CoA + Acetoacetyl-CoA → CoA + H+ + HMG-CoA  (cytosol_0)
   Genes: LOC_Os08g43170.1 or LOC_Os09g34960.1 or LOC_Os03g02710.1

Tyrosine metabolism
1. 3 4 Dihydroxy L phenylalanine oxygen 4 5 oxidoreductase recyclizing (rxn01494_c0), EC 1.13.11.-, 1.13.11.29
   O2 + L-Dopa → H+ + 4-(L-Alanin-3-yl)-2-hydroxy-cis,cis-muconate 6-semialdehyde  (cytosol_0)
   Genes: LOC_Os01g65690.1

L-lysine biosynthesis I
1. L Aspartate 4 semialdehyde hydro lyase adding pyruvate and cyclizing d0 (rxn01644_d0), EC 4.2.1.52
   Pyruvate + L-Aspartate4-semialdehyde → 2 H2O + H+ + Dihydrodipicolinate  (stroma_0)
   Genes: LOC_Os04g48540.1 or LOC_Os04g18200.1

beta-Alanine metabolism
1. Pantoate beta alanine ligase AMP forming (rxn01791_c0), EC 6.3.2.1
   ATP + beta-Alanine + Pantoate → PPi + AMP + 2 H+ + PAN  (cytosol_0)
   Genes: LOC_Os03g63490.1

ATP biosynthesis
1. F1 ATPase j0 (rxn08173_j0), EC 3.6.3.14, 7.1.2.2
   ADP [mitochondria_0] + Phosphate [mitochondria_0] + 4 H+ [mitochondria_IMMem_0] → H2O [mitochondria_0] + ATP [mitochondria_0] + 3 H+ [mitochondria_0]
   Genes: LOC_Os09g08910.1 or (LOC_Os05g47980.1 or LOC_Os01g49190.1) or LOC_Os07g31300.1 or LOC_Os08g15170.1 or LOC_Os10g17280.1

superpathway of histidine, purine, and pyrimidine biosynthesis
1. S dihydroorotate quinone oxidoreductase m0 (rxn08335_m0), EC 1.3.3.1, 1.3.5.2
   S-Dihydroorotate + Ubiquinone-8 → Orotate + Ubiquinol-8  (mitochondria_0)
   Genes: LOC_Os04g57950.1

sporopollenin precursors biosynthesis
1. lauroyl CoA hydrolase x0 (rxn08440_x0), EC 3.1.2.2
   H2O + Lauroyl-CoA → CoA + H+ + ddca  (peroxisome_0)
   Genes: LOC_Os04g47120.1

Biosynthesis of unsaturated fatty acids
1. Stearoyl CoA hydrolase x0 (rxn08444_x0), EC 3.1.2.2
   H2O + strcoa → CoA + H+ + ocdca  (peroxisome_0)
   Genes: LOC_Os04g47120.1

glycerol-3-phosphate to cytochrome bo oxidase electron transfer
1. sn glycerol 3 phosphate ubiquinone 8 oxidoreductase m0 (rxn08556_m0), EC 1.1.5.3, 1.1.99.5
   Glycerol-3-phosphate + Ubiquinone-8 → Glycerone-phosphate + Ubiquinol-8  (mitochondria_0)
   Genes: LOC_Os04g14790.1

L-methionine salvage from L-homocysteine
1. S methylmethionine homocysteine transmethylase (rxn08703_c0), EC 2.1.1.10
   Homocysteine + S-Methyl-L-methionine → 2 L-Methionine + H+  (cytosol_0)
   Genes: LOC_Os01g56610.1 or LOC_Os03g12110.1 or LOC_Os10g28630.1 or LOC_Os12g41390.1

aerobic respiration I (cytochrome c)
1. fumarate reductase complex ie FRD involved in anaerobic respiration repressed in aerobic respiration m0 (rxn09272_m0), EC 1.3.5.1, 1.3.99.1
   Succinate + Ubiquinone-8 → Fumarate + Ubiquinol-8  (mitochondria_0)
   Genes: LOC_Os07g04240.1

Galactose metabolism
1. ATP:D-galactose 1-phosphotransferase (rxn15121_m0), EC 2.7.1.6
   ATP + alpha-D-Galactose → ADP + H+ + D-Galactose 1-phosphate  (mitochondria_0)
   Genes: LOC_Os05g44760.1 or LOC_Os01g53930.1 or LOC_Os05g45590.1 or LOC_Os01g52450.1 or LOC_Os01g71320.1 or LOC_Os07g26540.1 or LOC_Os01g09460.1 or LOC_Os05g09500.1
2. Galactowaldenase (rxn37863_c0), EC 5.1.3.2
   UDP-galactose → UDP-glucose  (cytosol_0)
   Genes: LOC_Os09g35800.1 or LOC_Os09g15420.1 or LOC_Os08g28730.1 or LOC_Os05g51670.1

Ascorbate and aldarate metabolism
1. myo Inositol oxygen oxidoreductase (rxn15151_c0), EC 1.13.99.1
   O2 + L-Inositol → H2O + H+ + beta-D-Glucuronic acid  (cytosol_0)
   Genes: LOC_Os06g36560.1
2. myo Inositol oxygen oxidoreductase n0 (rxn15151_n0), EC 1.13.99.1
   O2 + L-Inositol → H2O + H+ + beta-D-Glucuronic acid  (nucleus_0)
   Genes: LOC_Os06g36560.1

Fructose and mannose metabolism
1. diphosphate beta D fructose 6 phosphate 1 phosphotransferase (rxn15298_c0), EC 2.7.1.90
   PPi + 6-O-phosphonato-beta-D-fructofuranose ⇌ Phosphate + H+ + 1,6-di-O-phosphonato-beta-D-fructofuranose  (cytosol_0)
   Genes: LOC_Os08g25720.1 or LOC_Os09g12650.1 or LOC_Os06g22060.1 or LOC_Os06g13810.1 or LOC_Os02g48360.1
2. diphosphate beta D fructose 6 phosphate 1 phosphotransferase d0 (rxn15298_d0), EC 2.7.1.90
   PPi + 6-O-phosphonato-beta-D-fructofuranose ⇌ Phosphate + H+ + 1,6-di-O-phosphonato-beta-D-fructofuranose  (stroma_0)
   Genes: LOC_Os08g25720.1 or LOC_Os09g12650.1 or LOC_Os02g48360.1 or LOC_Os06g22060.1 or LOC_Os06g13810.1

biotin biosynthesis I
1. biotin synthase (rxn17731_c0), EC 2.8.1.6
   2 S-Adenosyl-L-methionine + L-Cysteine + Dethiobiotin → L-Alanine + 2 L-Methionine + BIOT + 2 5'-Deoxyadenosine  (cytosol_0)
   Genes: LOC_Os09g16910.3
2. biotin synthase m0 (rxn17731_m0), EC 2.8.1.6
   2 S-Adenosyl-L-methionine + L-Cysteine + Dethiobiotin → L-Alanine + 2 L-Methionine + BIOT + 2 5'-Deoxyadenosine  (mitochondria_0)
   Genes: LOC_Os02g17700.1 or (LOC_Os07g01930.1 or LOC_Os09g26650.1) or LOC_Os08g42730.1 or LOC_Os09g16910.3

superpathway of cytosolic glycolysis (plants), pyruvate dehydrogenase and TCA cycle
1. 2-Oxoglutarate dehydrogenase complex (rxn17745_m0), EC 1.2.1.M9, 1.2.4.2, 1.8.1.4
   NAD + CoA + 2-Oxoglutarate ⇌ NADH + CO2 + Succinyl-CoA  (mitochondria_0)
   Genes: (LOC_Os05g06750.1 or LOC_Os01g22520.1) or (LOC_Os04g32330.1 or LOC_Os02g31040.1) or (LOC_Os04g32020.1 or LOC_Os07g49520.1)

superpathway of purine nucleotides de novo biosynthesis II
1. ADPREDUCT-RXN (rxn19077_c0), EC 1.17.4.1
   ADP + 2 H+ + Red-Thioredoxin → H2O + dADP + Ox-Thioredoxin  (cytosol_0)
   Genes: (LOC_Os02g56100.1 or LOC_Os06g07210.1) or (LOC_Os06g03720.1 or LOC_Os06g14620.1)
2. GDPREDUCT-RXN (rxn19771_c0), EC 1.17.4.1
   GDP + 2 H+ + Red-Thioredoxin → H2O + dGDP + Ox-Thioredoxin  (cytosol_0)
   Genes: (LOC_Os02g56100.1 or LOC_Os06g07210.1) or (LOC_Os06g14620.1 or LOC_Os06g03720.1)

pyrimidine deoxyribonucleotides de novo biosynthesis III
1. CDPREDUCT-RXN (rxn19277_c0), EC 1.17.4.1
   2 H+ + CDP + Red-Thioredoxin → H2O + dCDP + Ox-Thioredoxin  (cytosol_0)
   Genes: (LOC_Os06g07210.1 or LOC_Os02g56100.1) or (LOC_Os06g03720.1 or LOC_Os06g14620.1)
2. UDPREDUCT-RXN (rxn27415_c0), EC 1.17.4.1
   UDP + 2 H+ + Red-Thioredoxin → H2O + dUDP + Ox-Thioredoxin  (cytosol_0)
   Genes: (LOC_Os02g56100.1 or LOC_Os06g07210.1) or (LOC_Os06g03720.1 or LOC_Os06g14620.1)

L-methionine biosynthesis II (plants)
1. CYSPH-RXN (rxn19343_c0), EC 2.5.1.-
   L-Cysteine + O-Phospho-L-homoserine ⇌ Phosphate + (2R)-2-azaniumyl-4-{[(2R)-2-azaniumyl-2-carboxylatoethyl]sulfanyl}butanoate  (cytosol_0)
   Genes: LOC_Os03g25940.1
2. CYSPH-RXN (rxn19343_d0), EC 2.5.1.-
   L-Cysteine + O-Phospho-L-homoserine ⇌ Phosphate + (2R)-2-azaniumyl-4-{[(2R)-2-azaniumyl-2-carboxylatoethyl]sulfanyl}butanoate  (stroma_0)
   Genes: LOC_Os03g25940.1

nitrate reduction II (assimilatory)
1. ferredoxin nitrite reductase d0 (rxn19701_d0), EC 1.7.7.1
   8 H+ + Nitrite + 6 Reduced-ferredoxins → 2 H2O + NH3 + 6 Oxidized-ferredoxins  (stroma_0)
   Genes: LOC_Os01g25484.1 or LOC_Os02g52730.1

superpathway of ammonia assimilation (plants)
1. ferredoxin dependent glutamate synthase d0 (rxn19828_d0), EC 1.4.7.1
   2 L-Glutamate + 2 Oxidized-ferredoxins ⇌ 2-Oxoglutarate + L-Glutamine + 2 H+ + 2 Reduced-ferredoxins  (stroma_0)
   Genes: LOC_Os07g46460.1
2. ferredoxin dependent glutamate synthase m0 (rxn19828_m0), EC 1.4.7.1
   2 L-Glutamate + 2 Oxidized-ferredoxins ⇌ 2-Oxoglutarate + L-Glutamine + 2 H+ + 2 Reduced-ferredoxins  (mitochondria_0)
   Genes: LOC_Os07g46460.1

mannitol degradation II
1. mannokinase_m0 (rxn20176_m0), EC 2.7.1.7
   ATP + MANNOSE → ADP + H+ + D-mannose-6-phosphate  (mitochondria_0)
   Genes: LOC_Os01g09460.1 or LOC_Os01g71320.1 or LOC_Os07g26540.1 or LOC_Os01g52450.1 or LOC_Os05g09500.1 or LOC_Os05g44760.1 or LOC_Os01g53930.1 or LOC_Os05g45590.1

mixed acid fermentation
1. phosphate oxaloacetate carboxy lyase phosphorylating (rxn20508_c0), EC 4.1.1.31
   Phosphate + Oxaloacetate ⇌ Phosphoenolpyruvate + H2CO3  (cytosol_0)
   Genes: LOC_Os09g14670.1 or LOC_Os08g27840.1 or LOC_Os01g11054.1 or LOC_Os01g02050.1 or LOC_Os02g14770.1 or LOC_Os01g55350.1

pyridoxal 5'-phosphate biosynthesis II
1. pyridoxal 5 phosphate synthase glutamine hydrolyzing (rxn21635_c0), EC 4.3.3.6
   L-Glutamine + ribose-5-phosphate + Glyceraldehyde3-phosphate → 3 H2O + Phosphate + Pyridoxal phosphate + L-Glutamate + H+  (cytosol_0)
   Genes: LOC_Os02g03740.1 or (LOC_Os10g01080.1 or LOC_Os07g01020.1 or LOC_Os11g48080.1)
2. pyridoxal 5 phosphate synthase glutamine hydrolyzing n0 (rxn21635_n0), EC 4.3.3.6
   L-Glutamine + ribose-5-phosphate + Glyceraldehyde3-phosphate → 3 H2O + Phosphate + Pyridoxal phosphate + L-Glutamate + H+  (nucleus_0)
   Genes: LOC_Os02g03740.1 or (LOC_Os10g01080.1 or LOC_Os07g01020.1 or LOC_Os11g48080.1)

plastoquinol-9 biosynthesis I
1. RXN-2762 (rxn23805_d0), EC 2.1.1.-
   S-Adenosyl-L-methionine + 2-Methyl-6-solanyl-1,4-benzoquinol → S-Adenosyl-homocysteine + H+ + Plastoquinol-9  (stroma_0)
   Genes: LOC_Os12g42090.1 or LOC_Os07g08200.1

UDP-beta-L-arabinose biosynthesis II (from beta-L-arabinose)
1. RXN-7401 (rxn24286_c0), EC 2.7.7.37
   UTP + beta-L-Arabinose 1-phosphate ⇌ PPi + UDP-L-ARABINOSE  (cytosol_0)
   Genes: LOC_Os06g48760.1 or LOC_Os04g52370.1

phylloquinol biosynthesis
1. RXN-7568 (rxn24310_d0), EC 2.5.1.-
   2 H+ + 1-4-Dihydroxy-2-naphthoate + Phytyl diphosphate → CO2 + PPi + 2-[(2E,7R,11R)-3,7,11,15-tetramethylhexadec-2-en-1-yl]naphthalene-1,4-diol  (stroma_0)
   Genes: unknown gene
2. RXN-7569 (rxn24312_d0), EC 2.1.1.329
   S-Adenosyl-L-methionine + 2-[(2E,7R,11R)-3,7,11,15-tetramethylhexadec-2-en-1-yl]naphthalene-1,4-diol → S-Adenosyl-homocysteine + 3 H+ + Phytonadiol  (stroma_0)
   Genes: LOC_Os04g42870.2

luteolin biosynthesis
1. RXN-7652 (rxn24348_c0), EC 1.14.13.21
   NADPH + O2 + H+ + 4',5,7-trihydroxyflavan-4-one → H2O + NADP + Eriodictyol  (cytosol_0)
   Genes: LOC_Os10g17260.1

pyridine nucleotide cycling (plants)
1. RXN-8442 (rxn24928_c0), EC 2.4.2.-
   H+ + Niacin + D-ribulose 1-phosphate ⇌ Phosphate + Nicotinate D-ribonucleoside  (cytosol_0)
   Genes: LOC_Os03g62110.2 or LOC_Os04g35060.1

cutin biosynthesis
1. RXN-9802 (rxn25847_c0), EC 1.1.1.-
   NADP + 16-Hydroxypalmitate ⇌ NADPH + H+ + 16-Oxo-palmitate  (cytosol_0)
   Genes: LOC_Os08g31030.1 or LOC_Os09g19930.1
2. RXN-9803 (rxn25848_c0), EC 1.2.1.-
   H2O + NADP + 16-Oxo-palmitate ⇌ NADPH + 2 H+ + 1,16-hexadecanedioate  (cytosol_0)
   Genes: unknown gene

methylerythritol phosphate pathway II
1. E 4 hydroxy 3 methylbut 2 enyl diphosphate synthase d0 (rxn26477_d0), EC 1.17.7.1
   2 H+ + 2-C-methyl-D-erythritol2-4-cyclodiphosphate + 2 Reduced-ferredoxins → H2O + 1-Hydroxy-2-methyl-2-butenyl 4-diphosphate + 2 Oxidized-ferredoxins  (stroma_0)
   Genes: LOC_Os02g39160.1

thiazole biosynthesis III (eukaryotes)
1. RXNQT-4300 (rxn27029_d0)
   NAD + Glycine + L-Cysteine → 3 H2O + L-Alanine + Nicotinamide + 2-carboxylate-4-methyl-5-beta-(ethyl adenosine 5-diphosphate) thiazole  (stroma_0)
   Genes: LOC_Os07g34570.1 or LOC_Os07g34570.1
2. RXNQT-4301 (rxn27030_d0)
   H2O + 2-carboxylate-4-methyl-5-beta-(ethyl adenosine 5-diphosphate) thiazole → CO2 + AMP + H+ + 4-Methyl-5--2-phosphoethyl-thiazole  (stroma_0)
   Genes: LOC_Os07g34570.1 or LOC_Os07g34570.1

assimilatory sulfate reduction II
1. SULFITE-REDUCTASE-FERREDOXIN-RXN (rxn27266_c0), EC 1.8.7.1
   3 H2O + H2S + 6 Oxidized-ferredoxins ⇌ 6 H+ + Sulfite + 6 Reduced-ferredoxins  (cytosol_0)
   Genes: LOC_Os05g42350.1
2. SULFITE-REDUCTASE-FERREDOXIN-RXN (rxn27266_d0), EC 1.8.7.1
   3 H2O + H2S + 6 Oxidized-ferredoxins ⇌ 6 H+ + Sulfite + 6 Reduced-ferredoxins  (stroma_0)
   Genes: LOC_Os05g42350.1

ribose phosphorylation
1. deoxyribokinase (rxn37018_c0), EC 2.7.1.15
   ATP + beta-D-Ribofuranose → ADP + H+ + ribose-5-phosphate  (cytosol_0)
   Genes: LOC_Os01g47550.1
2. deoxyribokinase_d0 (rxn37018_d0), EC 2.7.1.15
   ATP + beta-D-Ribofuranose → ADP + H+ + ribose-5-phosphate  (stroma_0)
   Genes: LOC_Os01g47550.1

sucrose degradation II (sucrose synthase)
1. sucrose UDP glucosyltransferase (rxn37266_c0), EC 2.4.1.13
   UDP-glucose + FRUCTOSE ⇌ UDP + Sucrose  (cytosol_0)
   Genes: LOC_Os02g58480.1 or LOC_Os04g24430.1 or LOC_Os03g22120.1 or LOC_Os07g42490.1 or LOC_Os03g28330.4 or LOC_Os04g17650.1 or LOC_Os06g09450.2
2. sucrose UDP glucosyltransferase d0 (rxn37266_d0), EC 2.4.1.13
   UDP-glucose + FRUCTOSE ⇌ UDP + Sucrose  (stroma_0)
   Genes: LOC_Os03g22120.1 or LOC_Os04g24430.1 or LOC_Os02g58480.1 or LOC_Os06g09450.2 or LOC_Os04g17650.1 or LOC_Os03g28330.4 or LOC_Os07g42490.1

5'-deoxyadenosine degradation I
1. 5 deoxyadenosine phosphorylase (rxn39250_c0)
   Phosphate + H+ + 5'-Deoxyadenosine ⇌ Adenine + 5-Deoxyribose-1-phosphate  (cytosol_0)
   Genes: unknown gene